Oleispira_sp_MAG_03_testmultiplegenomes (TheMEMOLab/SalmonMicrobialGenomeAtlas_SMGA): Lysine metabolism
Organism: an organism or community that the file does not name
10 reactions and 8 genes.

reaction | equation | compartment | EC | gene rule | PMID
DHDPS: dihydrodipicolinate synthase | L-Aspartate 4-semialdehyde + Pyruvate => 2,3-Dihydrodipicolinate + 2 H2O + H+ | cytosol | - | Oleispira_sp._MAG_03__testmultiplegenomes.RAST.CDS.577 | -
DHDPRy: dihydrodipicolinate reductase (NADPH) | 2,3-Dihydrodipicolinate + H+ + NADPH => NADP+ + 2,3,4,5-Tetrahydrodipicolinate | cytosol | 1.3.1.26 | Oleispira_sp._MAG_03__testmultiplegenomes.RAST.CDS.996 | -
THDPOR: 2,3,4,5-Tetrahydrodipicolinate:NAD+ oxidoreductase | NAD+ + 2,3,4,5-Tetrahydrodipicolinate <=> 2,3-Dihydrodipicolinate + H+ + NADH | cytosol | - | Oleispira_sp._MAG_03__testmultiplegenomes.RAST.CDS.996 | -
THDPS: tetrahydrodipicolinate succinylase | H2O + Succinyl-CoA + 2,3,4,5-Tetrahydrodipicolinate => CoA + N-Succinyl-2-L-amino-6-oxoheptanedioate | cytosol | 2.3.1.117 | Oleispira_sp._MAG_03__testmultiplegenomes.RAST.CDS.2278 | -
SDPTA: succinyldiaminopimelate transaminase | 2-Oxoglutarate + N-Succinyl-LL-2,6-diaminoheptanedioate <=> L-glutamate + N-Succinyl-2-L-amino-6-oxoheptanedioate | cytosol | 2.6.1.17 | Oleispira_sp._MAG_03__testmultiplegenomes.RAST.CDS.1903 | -
L2A6ODs: L-2-Amino-6-oxopimelate conversion to 2,3,4,5-Tetrahydrodipicolinate (spontaneous) | L-2-Amino-6-oxopimelate => H2O + H+ + 2,3,4,5-Tetrahydrodipicolinate | cytosol | - | - | -
SDPDS: succinyl-diaminopimelate desuccinylase | H2O + N-Succinyl-LL-2,6-diaminoheptanedioate => LL-2,6-Diaminoheptanedioate + Succinate | cytosol | 3.5.1.18 | Oleispira_sp._MAG_03__testmultiplegenomes.RAST.CDS.3048 | -
DAPE: diaminopimelate epimerase | LL-2,6-Diaminoheptanedioate <=> meso-2,6-Diaminoheptanedioate | cytosol | 5.1.1.7 | Oleispira_sp._MAG_03__testmultiplegenomes.RAST.CDS.1459 | -
DAPDC: diaminopimelate decarboxylase | meso-2,6-Diaminoheptanedioate + H+ => CO2 + L-lysine | cytosol | 4.1.1.20 | Oleispira_sp._MAG_03__testmultiplegenomes.RAST.CDS.1458 | -
LYSAM: Lysine 2,3-aminomutase (EC 5.4.3.2) | L-lysine <=> (3S)-3,6-Diaminohexanoate | cytosol | 5.4.3.2 | Oleispira_sp._MAG_03__testmultiplegenomes.RAST.CDS.2573 | -

Genes: Oleispira_sp._MAG_03__testmultiplegenomes.RAST.CDS.1458, Oleispira_sp._MAG_03__testmultiplegenomes.RAST.CDS.1459, Oleispira_sp._MAG_03__testmultiplegenomes.RAST.CDS.996, Oleispira_sp._MAG_03__testmultiplegenomes.RAST.CDS.577, Oleispira_sp._MAG_03__testmultiplegenomes.RAST.CDS.2573, Oleispira_sp._MAG_03__testmultiplegenomes.RAST.CDS.3048, Oleispira_sp._MAG_03__testmultiplegenomes.RAST.CDS.1903, Oleispira_sp._MAG_03__testmultiplegenomes.RAST.CDS.2278